394935.39 (emmamglass/ProbioticsAndWomensHealth): Benzoate degradation
Organism: Chromobacterium haemolyticum
24 reactions and 35 genes.
The model file names no subsystems; reactions are grouped by the subsystem or pathway that their identifiers have in BiGG, VMH, KEGG or MetaCyc, so a group may be only a fragment of its pathway.
Identifiers like myv:G155_29235 are KEGG genes, often of other species, which seem to stand in for this genome's matching genes.

1. 4-Carboxymuconolactone carboxy-lyase, EC 4.1.1.44
   4-Carboxymuconolactone + H+ -> 3-oxoadipate-enol-lactone + CO2  (cytosol)
   Genes: myv:G155_29235 or chae:CH06BL_22590 or rhy:RD110_24780

2. 4-Carboxymethylbut-3-en-4-olide enol-lactonohydrolase, EC 3.1.1.24
   3-oxoadipate-enol-lactone + H2O <-> H+ + 3-Oxoadipate  (cytosol)
   Genes: chae:CH06BL_11380 or mesp:C1M53_21090 or chae:CH06BL_22570 or bgq:X265_12365 or ctm:Cabther_B0263

3. Succinyl-CoA:3-oxoadipate CoA-transferase, EC 2.8.3.6
   3-Oxoadipate + Succinyl-CoA <-> Succinate + 3-Oxoadipyl-CoA  (cytosol)
   Genes: chae:CH06BL_22530 or chae:CH06BL_22540

4. Catechol:oxygen 2,3-oxidoreductase(decyclizing), EC 1.13.11.2
   Catechol + O2 -> 2-Hydroxymuconic semialdehyde + H+  (cytosol)
   Genes: svc:STVA_42970 or ptn:PTRA_a1348

5. 2-Hydroxymuconate semialdehyde:NAD+ 6-oxidoreductase, EC 1.2.1.32, 1.2.1.85
   2-Hydroxymuconic semialdehyde + H2O + NAD <-> 2-Hydroxymuconate + NADH + 2 H+  (cytosol)
   Genes: crz:D1345_11535

6. 4-oxalocrotonate tautomerase, EC 5.3.2.-, 5.3.2.6
   2-Hydroxymuconate <-> 4-Oxalocrotonate  (cytosol)
   Genes: buo:BRPE64_BCDS07310

7. 4-Oxalocrotonate carboxy-lyase, EC 4.1.1.77
   4-Oxalocrotonate + H+ -> Oxopent-4-enoate + CO2  (cytosol)
   Genes: crz:D1345_11510

8. 2,3-dihydroxybenzenesulfonate 2,3-dioxygenase, EC 1.13.11.2
   3-Sulfocatechol + H2O + O2 -> 2 H+ + Sulfite + 2-Hydroxymuconate  (cytosol)
   Genes: svc:STVA_42970 or ptn:PTRA_a1348

9. 3-hydroxypimeloyl-CoA:NAD+ oxidoreductase, EC 1.1.1.259
   3-Hydroxypimelyl-CoA + NAD <-> 3-Ketopimelyl-CoA + NADH + H+  (cytosol)
   Genes: cbw:RR42_s3042 or chae:CH06BL_24250 or fgu:SD28_06830

10. dicarboxylate 3oxoacyl-coa thiolase (c7:0), EC 2.3.1.-
   3-Ketopimelyl-CoA + CoA <-> Glutaryl-CoA + Acetyl-CoA  (cytosol)
   Genes: rbh:B4966_01230 or chae:CH06BL_41440 or crz:D1345_11810 or crz:D1345_10985

11. Catechol:oxygen 1,2-oxidoreductase(decyclizing), EC 1.13.11.1
   O2 + Catechol -> cis,cis-Muconate + 2 H+  (cytosol)
   Genes: crz:D1345_11060

12. 2,5-Dihydro-5-oxofuran-2-acetate lyase (decyclizing), EC 5.5.1.1
   cis,cis-Muconate + H+ <-> (+)-Muconolactone  (cytosol)
   Genes: chae:CH06BL_22680

13. (S)-5-oxo-2,5-dihydrofuran-2-acetate delta3-delat2-isomerase, EC 5.3.3.4
   (+)-Muconolactone -> 3-oxoadipate-enol-lactone  (cytosol)
   Genes: crz:D1345_11055

14. 4-Hydroxybenzoate:CoA ligase (AMP-forming), EC 6.2.1.27
   ATP + CoA + 4-Hydroxybenzoate -> 4-Hydroxybenzoyl-CoA + PPi + AMP + H+  (cytosol)
   Genes: chae:CH06BL_45340

15. Benzoate:CoA ligase (AMP-forming), EC 6.2.1.25
   ATP + CoA + Benzoate -> PPi + AMP + H+ + Benzoyl-CoA  (cytosol)
   Genes: chae:CH06BL_45340

16. 4-Hydroxy-4-Methyl-2-Oxoglutarate Pyruvate-Lyase (Pyruvate-Forming), EC 4.1.3.17
   Parapyruvate <-> 2 Pyruvate  (cytosol)
   Genes: bfn:OI25_7307

17. 4-Carboxy-4-Hydroxy-2-Oxoadipate Oxaloacetate-Lyase (Pyruvate-Forming), EC 4.1.3.17
   4-Carboxy-4-hydroxy-2-oxoadipate <-> Pyruvate + Oxaloacetate  (cytosol)
   Genes: bfn:OI25_7307

18. 2-Carboxy-2,5-dihydro-5-oxofuran-2-acetate lyase (decyclizing), EC 5.5.1.2
   4-Carboxymuconolactone -> H+ + 3-Carboxy-cis,cis-muconate  (cytosol)
   Genes: chae:CH06BL_22580

19. benzoate 1,2-dioxygenase, EC 1.14.12.10
   NADH + O2 + H+ + Benzoate -> cis-1,2-dihydroxybenzoate + NAD  (cytosol)
   Genes: rot:FIV09_19525

20. rxn03898, EC 1.14.12.10
   NADPH + O2 + H+ + Benzoate -> NADP + cis-1,2-dihydroxybenzoate  (cytosol)
   Genes: rot:FIV09_19525

21. 2-Pyrone-4,6-dicarboxylate lactonohydrolase, EC 3.1.1.57
   H2O + 2-Pyrone-4,6-dicarboxylate <-> H+ + 4-Carboxy-2-hydroxyhexa-2,4-dienedioate  (cytosol)
   Genes: mor:MOC_1297

22. (S)-3-Hydroxybutanoyl-CoA:NADP+ oxidoreductase, EC 1.1.1.157
   NADPH + H+ + Acetoacetyl-CoA <-> NADP + (S)-3-Hydroxybutyryl-CoA  (cytosol)
   Genes: chae:CH06BL_41540 or chae:CH06BL_19720

23. 4-Hydroxybenzoate,Nadph:Oxygen Oxidoreductase (3-Hydroxylating), EC 1.14.13.2, 1.14.13.33
   NADPH + O2 + H+ + 4-Hydroxybenzoate -> H2O + NADP + Protocatechuate  (cytosol)
   Genes: chae:CH06BL_22650

24. Protocatechuate:oxygen 3,4-oxidoreductase (decyclizing), EC 1.13.11.3
   Protocatechuate + O2 -> 3-Carboxy-cis,cis-muconate + 2 H+  (cytosol)
   Genes: crz:D1345_11025 or crz:D1345_11020